Cardiolipin Biosynthesis CL(16:0/18:1(9Z)/22:5(7Z,10Z,13Z,16Z,19Z)/14:0) (SMP0637191)

Organism: Rattus norvegicus
Category: Metabolite Pathway / Metabolic
Propagated by homology from SMP0206317

Summary:
Cardiolipin (CL) is an important component of the inner mitochondrial membrane where it constitutes about 20% of the total lipid composition. It is essential for the optimal function of numerous enzymes that are involved in mitochondrial energy metabolism (Wikipedia). Cardiolipin biosynthesis occurs mainly in the mitochondria, but there also exists an alternative synthesis route for CDP-diacylglycerol that takes place in the endoplasmic reticulum. This second route may supplement this pathway. All membrane-localized enzymes are coloured dark green in the image. First, dihydroxyacetone phosphate (or glycerone phosphate) from glycolysis is used by the cytosolic enzyme glycerol-3-phosphate dehydrogenase [NAD(+)] to synthesize sn-glycerol 3-phosphate. Second, the mitochondrial outer membrane enzyme glycerol-3-phosphate acyltransferase esterifies an acyl-group to the sn-1 position of sn-glycerol 3-phosphate to form 1-acyl-sn-glycerol 3-phosphate (lysophosphatidic acid or LPA). Third, the enzyme 1-acyl-sn-glycerol-3-phosphate acyltransferase converts LPA into phosphatidic acid (PA or 1,2-diacyl-sn-glycerol 3-phosphate) by esterifying an acyl-group to the sn-2 position of the glycerol backbone. PA is then transferred to the inner mitochondrial membrane to continue cardiolipin synthesis. Fourth, magnesium-dependent phosphatidate cytidylyltransferase catalyzes the conversion of PA into CDP-diacylglycerol. Fifth, CDP-diacylglycerol--glycerol-3-phosphate 3-phosphatidyltransferase synthesizes phosphatidylglycerophosphate (PGP). Sixth, phosphatidylglycerophosphatase and protein-tyrosine phosphatase dephosphorylates PGP to form phosphatidylglycerol (PG). Last, cardiolipin synthase catalyzes the synthesis of cardiolipin by transferring a phosphatidyl group from a second CDP-diacylglycerol to PG. It requires a divalent metal cation cofactor.

References:
PMID 15057822, PMID 22673903, PMID 15489334, PMID 15632090